AGORA2 Streptococcus agalactiae ILRI112: Phenylalanine metabolism
Organism: Streptococcus agalactiae ILRI112
10 reactions and 12 genes.

reaction | equation | compartment | EC | gene rule | PMID
3-deoxy-D-arabino-heptulosonate 7-phosphate synthetase | D-Erythrose 4-phosphate + H2O + Phosphoenolpyruvate -> 2-Dehydro-3-deoxy-D-arabino-heptonate 7-phosphate + phosphate | cytosol | 4.1.2.15 | unknown gene and (SAIL_17420 or SAIL_17410) and unknown gene | -
3-dehydroquinate synthase | 2-Dehydro-3-deoxy-D-arabino-heptonate 7-phosphate -> 3-Dehydroquinate + phosphate | cytosol | 4.2.3.4 | SAIL_14330 | -
3-dehydroquinate dehydratase, irreversible | 3-Dehydroquinate -> 3-Dehydroshikimate + H2O | cytosol | 4.2.1.10 | SAIL_14340 | -
shikimate dehydrogenase | 3-Dehydroshikimate + H+ + NADPH <-> NADP+ + Shikimate | cytosol | 1.1.1.25 | SAIL_17350 | -
shikimate kinase | ATP + Shikimate -> ADP + H+ + Shikimate 5-phosphate | cytosol | 2.7.1.71 | 1318615.3.584_1.peg or 1318615.3.585_1.peg | -
3-phosphoshikimate 1-carboxyvinyltransferase | Phosphoenolpyruvate + Shikimate 5-phosphate <-> 5-O-(1-Carboxyvinyl)-3-phosphoshikimate + phosphate | cytosol | 2.5.1.19 | 1318615.3.583.peg | -
chorismate synthase | 5-O-(1-Carboxyvinyl)-3-phosphoshikimate -> chorismate + phosphate | cytosol | 4.2.3.5 | 1318615.3.1335_9.peg | -
chorismate mutase | chorismate -> Prephenate | cytosol | 5.4.99.5 | 1318615.3.571_10.peg | -
L-arogenate:2-oxoglutarate aminotransferase | L-Arogenate + Oxaloacetate <-> L-aspartate + Prephenate | cytosol | 2.6.1.57 | 1318615.3.18_18.peg or 1318615.3.556_21.peg | -
Phenylalanine Transaminase | 2-Oxoglutarate + L-phenylalanine <-> L-glutamate + keto-phenylpyruvate | cytosol | 2.6.1.1, 2.6.1.42, 2.6.1.5, 2.6.1.57, 2.6.1.58, 2.6.1.9 | 1318615.3.18_18.peg or 1318615.3.556_21.peg | -